One subsystem of KBase model GCF_000017265.1, a genome-scale metabolic model of Phenylobacterium zucineum HLK1: 5 reactions and 5 genes.
The model file names no subsystems; reactions are grouped by the subsystem or pathway that their identifiers have in BiGG, VMH, KEGG or MetaCyc, so a group may be only a fragment of its pathway.

1. ATP:D-fructose-1-phosphate 6-phosphotransferase, EC 2.7.1.56
   ATP + D-fructose-1-phosphate <=> ADP + H+ + D-fructose-1,6-bisphosphate  (cytosol)
   Genes: PHZ_RS02440

2. D-sorbitol-6-phosphate:NAD 2-oxidoreductase, EC 1.1.1.140
   NAD + Sorbitol 6-phosphate <=> NADH + H+ + D-fructose-6-phosphate  (cytosol)
   Genes: PHZ_RS13865

3. D-Fructose 1-phosphate D-glyceraldehyde-3-phosphate-lyase, EC 4.1.2.13
   D-fructose-1-phosphate <=> Glycerone-phosphate + D-Glyceraldehyde  (cytosol)
   Genes: PHZ_RS17695

4. D-Mannose 6-phosphate 1,6-phosphomutase, EC 5.4.2.8
   D-mannose-6-phosphate <=> D-Mannose1-phosphate  (cytosol)
   Genes: PHZ_RS16425

5. GDP:D-mannose-1-phosphate guanylyltransferase, EC 2.7.7.22
   GDP + D-Mannose1-phosphate <=> Phosphate + GDP-mannose  (cytosol)
   Genes: PHZ_RS12390

Genes: PHZ_RS02440, PHZ_RS13865, PHZ_RS17695, PHZ_RS12390, PHZ_RS16425

Subsystem: Fructose and mannose metabolism